A KEGG organism pathway
Organism: Rhodococcus sp. 11-3 (Prokaryotes > Bacteria > Actinomycetota > Rhodococcus)
The steps and any description are KEGG's general ones. This genome's genes are matched to them by orthology.
Only part of this genome's gene assignments is listed here. (part 2 of 2)

Further reactions
Ultra-long-chain di-unsaturated (3R)-3-hydroxyacyl-[acyl-carrier protein] <=> Ultra-long-chain di-unsaturated trans-2-enoyl-[acyl-carrier protein]. Ultra-long-chain di-unsaturated (3R)-3-hydroxyacyl-[acyl-carrier protein] <=> Ultra-long-chain di-unsaturated trans-2-enoyl-[acyl-carrier protein] + H2O (R13272, EC 4.2.1.-). Catalysed by meromycolic acid (3R)-3-hydroxyacyl-[acyl-carrier protein] dehydratase HadB: hadB.
Ultra-long-chain di-unsaturated trans-2-enoyl-[acyl-carrier protein] <=> Ultra-long-chain di-unsaturated acyl-[acyl-carrier protein]. Ultra-long-chain di-unsaturated acyl-[acyl-carrier protein] + NAD+ <=> Ultra-long-chain di-unsaturated trans-2-enoyl-[acyl-carrier protein] + NADH + H+ (R13273, EC 1.3.1.118). Catalysed by meromycolic acid enoyl-[acyl-carrier protein] reductase: fabI.
Acetyl-CoA <=> Malonyl-CoA. ATP + Acetyl-CoA + HCO3- <=> ADP + Orthophosphate + Malonyl-CoA (R00742, EC 6.4.1.2). Catalysed by acetyl-CoA/propionyl-CoA/long-chain acyl-CoA carboxylase, biotin carboxylase, biotin carboxyl carrier protein: KZJ41_18475.
Acetaldehyde <=> Acetate. Acetaldehyde + NAD+ + H2O <=> Acetate + NADH + H+ (R00710, EC 1.2.1.3). Catalysed by aldehyde dehydrogenase (NAD+): KZJ41_15465.
Acetate <=> Acetyl-CoA. ATP + Acetate + CoA <=> AMP + Diphosphate + Acetyl-CoA (R00235, EC 6.2.1.1). Catalysed by acetyl-CoA synthetase: acs (KZJ41_03265), KZJ41_22720.
cis-beta-D-Glucosyl-2-hydroxycinnamate <=> cis-2-Hydroxycinnamate. cis-beta-D-Glucosyl-2-hydroxycinnamate + H2O <=> cis-2-Hydroxycinnamate + D-Glucose (R04998, EC 3.2.1.21). Catalysed by beta-glucosidase: KZJ41_16050.
Pyruvate <=> Phosphoenolpyruvate. ATP + Pyruvate + H2O <=> AMP + Phosphoenolpyruvate + Orthophosphate (R00199, EC 2.7.9.2). Catalysed by pyruvate, water dikinase: ppsA (KZJ41_14210).
Pyruvate <=> Acetyl-CoA. Pyruvate + CoA + NAD+ <=> Acetyl-CoA + CO2 + NADH + H+ (R00209, EC 1.2.1.104). Catalysed by pyruvate dehydrogenase E1 component subunit alpha: pdhA (KZJ41_15830); dihydrolipoyl dehydrogenase: lpdA.
Pyruvate <=> Acetyl-CoA. 2 Reduced ferredoxin + Acetyl-CoA + CO2 + 2 H+ <=> 2 Oxidized ferredoxin + Pyruvate + CoA (R01196, EC 1.2.7.1). Catalysed by pyruvate-ferredoxin/flavodoxin oxidoreductase: nifJ (KZJ41_24995).
Sinapyl alcohol <=> Syringyl lignin (R03919, EC 1.11.1.21). Catalysed by catalase-peroxidase: katG (KZJ41_28075).
Coniferyl alcohol <=> Guaiacyl lignin (R02596, EC 1.11.1.21). Catalysed by catalase-peroxidase: katG.
4-Coumaryl alcohol <=> p-Hydroxyphenyl lignin (R04007, EC 1.11.1.21). Catalysed by catalase-peroxidase: katG.
all-trans-Neurosporene <=> beta-Zeacarotene (R04801, EC 5.5.1.19). Catalysed by lycopene beta-cyclase: KZJ41_12155.
Dimethylallyl diphosphate <=> tRNA containing 6-isopentenyladenosine. Dimethylallyl diphosphate + tRNA adenine <=> Diphosphate + tRNA containing 6-isopentenyladenosine (R01122, EC 2.5.1.75). Catalysed by tRNA dimethylallyltransferase: miaA (KZJ41_13110).
2-Oxoglutarate <=> Succinyl-CoA. 2-Oxoglutarate + CoA + NAD+ <=> Succinyl-CoA + CO2 + NADH + H+ (R08549, EC 1.2.1.105). Catalysed by dihydrolipoyl dehydrogenase: lpdA; multifunctional 2-oxoglutarate metabolism enzyme: KZJ41_09720.
L-Glutamate <=> 2-Oxoglutarate. 2 L-Glutamate + NADP+ <=> L-Glutamine + 2-Oxoglutarate + NADPH + H+ (R00114, EC 1.4.1.13). Catalysed by glutamate synthase (NADPH) large chain: gltB (KZJ41_00270), gltB (KZJ41_15900).
L-Glutamate <=> L-Glutamyl 5-phosphate. ATP + L-Glutamate <=> ADP + L-Glutamyl 5-phosphate (R00239, EC 2.7.2.11). Catalysed by glutamate 5-kinase: proB (KZJ41_12250).
L-Glutamate <=> N-Acetyl-L-glutamate. Acetyl-CoA + L-Glutamate <=> CoA + N-Acetyl-L-glutamate (R00259, EC 2.3.1.1). Catalysed by glutamate N-acetyltransferase / amino-acid N-acetyltransferase: argJ (KZJ41_15385).
N-Acetyl-L-glutamate <=> N-Acetyl-L-glutamate 5-phosphate. ATP + N-Acetyl-L-glutamate <=> ADP + N-Acetyl-L-glutamate 5-phosphate (R02649, EC 2.7.2.8). Catalysed by acetylglutamate kinase: argB (KZJ41_15380).
L-Glutamate + L-Aspartate 4-semialdehyde <=> 2-Oxoglutarate + L-2,4-Diaminobutanoate (R06977, EC 2.6.1.76). Catalysed by diaminobutyrate-2-oxoglutarate transaminase: ectB (KZJ41_12270).
Uroporphyrinogen I <=> Coproporphyrinogen I. Uroporphyrinogen I <=> Coproporphyrinogen I + 4 CO2 (R04972, EC 4.1.1.37). Catalysed by uroporphyrinogen decarboxylase: hemE.
3-Phospho-D-glycerate <=> 3-Phosphonooxypyruvate. 3-Phospho-D-glycerate + NAD+ <=> 3-Phosphonooxypyruvate + NADH + H+ (R01513, EC 1.1.1.95). Catalysed by D-3-phosphoglycerate dehydrogenase / 2-oxoglutarate reductase: serA (KZJ41_17435).
L-Serine <=> Pyruvate. L-Serine <=> Pyruvate + Ammonia (R00220, EC 4.3.1.19). Catalysed by threonine dehydratase: ilvA (KZJ41_16290).
L-Serine <=> O-Phospho-L-serine. O-Phospho-L-serine + H2O <=> L-Serine + Orthophosphate (R00582, EC 3.1.3.3). Catalysed by phosphoserine phosphatase: serB (KZJ41_17655).
O-Phospho-L-serine <=> 3-Phosphonooxypyruvate. O-Phospho-L-serine + 2-Oxoglutarate <=> 3-Phosphonooxypyruvate + L-Glutamate (R04173, EC 2.6.1.52). Catalysed by phosphoserine aminotransferase: serC (KZJ41_06720).
L-Homocysteine <=> L-Methionine. 5-Methyltetrahydrofolate + L-Homocysteine <=> Tetrahydrofolate + L-Methionine (R00946, EC 2.1.1.13). Catalysed by 5-methyltetrahydrofolate--homocysteine methyltransferase: metH (KZJ41_14745).
2-(2'-Methylthio)ethylmalic acid <=> 3-(2'-Methylthio)ethylmalic acid (R08620, EC 4.2.1.170). Catalysed by 3-isopropylmalate/(R)-2-methylmalate dehydratase large subunit: leuC.
L-Homocysteine <=> L-Methionine. 5-Methyltetrahydropteroyltri-L-glutamate + L-Homocysteine <=> Tetrahydropteroyltri-L-glutamate + L-Methionine (R04405, EC 2.1.1.14). Catalysed by 5-methyltetrahydropteroyltriglutamate--homocysteine methyltransferase: metE (KZJ41_20865).
D-Glycerate <=> 2-Phospho-D-glycerate. D-Glycerate + ATP <=> 2-Phospho-D-glycerate + ADP (R08572, EC 2.7.1.165). Catalysed by glycerate 2-kinase: KZJ41_09990.
2-Phospho-D-glycerate <=> Phosphoenolpyruvate. 2-Phospho-D-glycerate <=> Phosphoenolpyruvate + H2O (R00658, EC 4.2.1.11). Catalysed by enolase 1/2/3: eno (KZJ41_08140).
2-Phospho-D-glycerate <=> 3-Phospho-D-glycerate (R01518, EC 5.4.2.11). Catalysed by 2,3-bisphosphoglycerate-dependent phosphoglycerate mutase: KZJ41_20495.
Ammonia <=> L-Glutamine. L-Glutamine + H2O <=> L-Glutamate + Ammonia (R00256, EC 3.5.1.2, 6.3.5.5). Catalysed by carbamoyl-phosphate synthase large subunit: carB; carbamoyl-phosphate synthase small subunit: carA; phosphoribosylformylglycinamidine synthase subunit PurQ / glutaminase: purQ (KZJ41_05660).
L-Proline <=> (S)-1-Pyrroline-5-carboxylate. L-Proline + NAD+ <=> (S)-1-Pyrroline-5-carboxylate + NADH + H+ (R01248, EC 1.5.1.2). Catalysed by pyrroline-5-carboxylate reductase: proC (KZJ41_20445).
L-Proline <=> (S)-1-Pyrroline-5-carboxylate. L-Proline + NADP+ <=> (S)-1-Pyrroline-5-carboxylate + NADPH + H+ (R01251, EC 1.5.1.2). Catalysed by pyrroline-5-carboxylate reductase: proC.
ATP + Glycerol <=> ADP + sn-Glycerol 3-phosphate (R00847, EC 2.7.1.30). Catalysed by glycerol kinase: glpK (KZJ41_18590).
Links D-Glyceraldehyde and D-Glycerate. D-Glyceraldehyde + NAD+ + H2O <=> D-Glycerate + NADH + H+ (R01752, EC 1.2.1.3). Catalysed by aldehyde dehydrogenase (NAD+): KZJ41_15465.
Links Triacylglycerol and 1,2-Diacyl-sn-glycerol. Triacylglycerol + CoA <=> 1,2-Diacyl-sn-glycerol + Acyl-CoA (R02251, EC 2.3.1.20). Catalysed by diacylglycerol O-acyltransferase / trehalose O-mycolyltransferase / mycolyltransferase Ag85: KZJ41_06395.
ADP <=> ATP. ATP + NDP <=> ADP + Nucleoside triphosphate (R00331, EC 2.7.4.6). Catalysed by nucleoside-diphosphate kinase: ndk (KZJ41_12225).
N-Acetyl-L-glutamate 5-semialdehyde <=> N-Acetyl-L-glutamate 5-phosphate. N-Acetyl-L-glutamate 5-semialdehyde + Orthophosphate + NADP+ <=> N-Acetyl-L-glutamate 5-phosphate + NADPH + H+ (R03443, EC 1.2.1.38). Catalysed by N-acetyl-gamma-glutamyl-phosphate reductase: argC (KZJ41_15390).
sn-Glycerol 3-phosphate <=> 1-Acyl-sn-glycerol 3-phosphate. sn-Glycerol 3-phosphate + Acyl-CoA <=> 1-Acyl-sn-glycerol 3-phosphate + CoA (R00851, EC 2.3.1.15). Catalysed by glycerol-3-phosphate O-acyltransferase: KZJ41_06330.
D-Ribulose 5-phosphate <=> D-Xylulose 5-phosphate (R01529, EC 5.1.3.1). Catalysed by ribulose-phosphate 3-epimerase: rpe (KZJ41_07125), rpe (KZJ41_14215).
D-Fructose 6-phosphate <=> D-Fructose 1,6-bisphosphate. ATP + D-Fructose 6-phosphate <=> ADP + D-Fructose 1,6-bisphosphate (R00756, EC 2.7.1.11). Catalysed by ATP-dependent phosphofructokinase / diphosphate-dependent phosphofructokinase: KZJ41_17495.
D-Fructose 1,6-bisphosphate <=> Glycerone phosphate + D-Glyceraldehyde 3-phosphate (R01068, EC 4.1.2.13). Catalysed by fructose-bisphosphate aldolase, class II: fbaA (KZJ41_21630).
D-Glyceraldehyde 3-phosphate <=> Glycerone phosphate (R01015, EC 5.3.1.1). Catalysed by triosephosphate isomerase (TIM): tpiA (KZJ41_14275).
D-Glyceraldehyde 3-phosphate <=> 3-Phospho-D-glyceroyl phosphate. D-Glyceraldehyde 3-phosphate + Orthophosphate + NAD+ <=> 3-Phospho-D-glyceroyl phosphate + NADH + H+ (R01061, EC 1.2.1.12). Catalysed by glyceraldehyde 3-phosphate dehydrogenase (phosphorylating): gap (KZJ41_14265).
D-Glyceraldehyde 3-phosphate + D-Fructose 6-phosphate <=> D-Erythrose 4-phosphate + D-Xylulose 5-phosphate. D-Fructose 6-phosphate + D-Glyceraldehyde 3-phosphate <=> D-Erythrose 4-phosphate + D-Xylulose 5-phosphate (R01067, EC 2.2.1.1). Catalysed by transketolase: tkt (KZJ41_14335).
D-Glyceraldehyde 3-phosphate + Sedoheptulose 7-phosphate <=> D-Xylulose 5-phosphate + D-Ribose 5-phosphate. Sedoheptulose 7-phosphate + D-Glyceraldehyde 3-phosphate <=> D-Ribose 5-phosphate + D-Xylulose 5-phosphate (R01641, EC 2.2.1.1). Catalysed by transketolase: tkt.
D-Ribose 5-phosphate <=> D-Ribulose 5-phosphate (R01056, EC 5.3.1.6). Catalysed by ribose 5-phosphate isomerase B: KZJ41_11975.
D-Glyceraldehyde 3-phosphate + Sedoheptulose 7-phosphate <=> D-Erythrose 4-phosphate + D-Fructose 6-phosphate. Sedoheptulose 7-phosphate + D-Glyceraldehyde 3-phosphate <=> D-Erythrose 4-phosphate + D-Fructose 6-phosphate (R08575, EC 2.2.1.2). Catalysed by transaldolase: tal (KZJ41_14330).
D-Fructose 6-phosphate <=> D-Fructose 1,6-bisphosphate. D-Fructose 1,6-bisphosphate + H2O <=> D-Fructose 6-phosphate + Orthophosphate (R00762, EC 3.1.3.11). Catalysed by fructose-1,6-bisphosphatase II: glpX (KZJ41_08385).
D-Fructose 6-phosphate <=> D-Fructose 1,6-bisphosphate. Diphosphate + D-Fructose 6-phosphate <=> Orthophosphate + D-Fructose 1,6-bisphosphate (R00764, EC 2.7.1.90). Catalysed by ATP-dependent phosphofructokinase / diphosphate-dependent phosphofructokinase: KZJ41_17495.
2-Oxoadipate <=> Glutaryl-CoA. 2-Oxoadipate + CoA + NAD+ <=> Glutaryl-CoA + CO2 + NADH + H+ (R01933, EC 1.2.1.-). Catalysed by dihydrolipoyl dehydrogenase: lpdA.
Indole <=> L-Tryptophan. L-Serine + Indole <=> L-Tryptophan + H2O (R00674, EC 4.2.1.20). Catalysed by tryptophan synthase alpha chain: trpA.
Urea-1-carboxylate <=> CO2. Urea-1-carboxylate + H2O <=> 2 CO2 + 2 Ammonia (R00005, EC 3.5.1.54). Catalysed by allophanate hydrolase: atzF (KZJ41_20940).
L-Arginine <=> L-Citrulline. L-Arginine + H2O <=> L-Citrulline + Ammonia (R00552, EC 3.5.3.6). Catalysed by arginine deiminase: arcA (KZJ41_07605).
Agmatine <=> N-Carbamoylputrescine. Agmatine + H2O <=> N-Carbamoylputrescine + Ammonia (R01416, EC 3.5.3.12). Catalysed by agmatine deiminase: KZJ41_23340.
Propanoyl-CoA <=> (S)-Methylmalonyl-CoA. ATP + Propanoyl-CoA + HCO3- <=> ADP + Orthophosphate + (S)-Methylmalonyl-CoA (R01859, EC 6.4.1.3). Catalysed by acetyl-CoA/propionyl-CoA/long-chain acyl-CoA carboxylase, biotin carboxylase, biotin carboxyl carrier protein: KZJ41_18475.
Isocitrate <=> Oxalosuccinate. Isocitrate + NADP+ <=> Oxalosuccinate + NADPH + H+ (R01899, EC 1.1.1.42). Catalysed by isocitrate dehydrogenase: KZJ41_18800.
Oxalosuccinate <=> 2-Oxoglutarate. Oxalosuccinate <=> 2-Oxoglutarate + CO2 (R00268, EC 1.1.1.42). Catalysed by isocitrate dehydrogenase: KZJ41_18800.
(S)-Malate <=> Oxaloacetate. (S)-Malate + Quinone <=> Oxaloacetate + Hydroquinone (R00361, EC 1.1.5.4). Catalysed by malate dehydrogenase (quinone): mqo (KZJ41_12720).
(S)-Malate <=> Fumarate. (S)-Malate <=> Fumarate + H2O (R01082, EC 4.2.1.2). Catalysed by fumarate hydratase, class I: KZJ41_08765.
D-Glucose 1-phosphate <=> alpha-D-Glucose 6-phosphate (R00959, EC 5.4.2.2). Catalysed by phosphoglucomutase: pgm (KZJ41_17870).
alpha-D-Glucose 6-phosphate <=> beta-D-Glucose 6-phosphate (R02739, EC 5.3.1.9). Catalysed by glucose-6-phosphate isomerase: pgi (KZJ41_07300), pgi (KZJ41_26030).
beta-D-Glucose 6-phosphate <=> D-Glucono-1,5-lactone 6-phosphate. beta-D-Glucose 6-phosphate + NADP+ <=> D-Glucono-1,5-lactone 6-phosphate + NADPH + H+ (R02736, EC 1.1.1.363, 1.1.1.49). Catalysed by glucose-6-phosphate 1-dehydrogenase: zwf (KZJ41_14325), zwf (KZJ41_26875).
D-Glucono-1,5-lactone 6-phosphate <=> 6-Phospho-D-gluconate. D-Glucono-1,5-lactone 6-phosphate + H2O <=> 6-Phospho-D-gluconate (R02035, EC 3.1.1.31). Catalysed by 6-phosphogluconolactonase: pgl (KZJ41_14315).
6-Phospho-D-gluconate <=> D-Ribulose 5-phosphate. 6-Phospho-D-gluconate + NADP+ <=> D-Ribulose 5-phosphate + CO2 + NADPH + H+ (R01528, EC 1.1.1.44). Catalysed by 6-phosphogluconate dehydrogenase: gndA (KZJ41_15085).
6-Phospho-D-gluconate <=> D-Ribulose 5-phosphate. 6-Phospho-D-gluconate + NAD+ <=> D-Ribulose 5-phosphate + CO2 + NADH + H+ (R10221, EC 1.1.1.343). Catalysed by 6-phosphogluconate dehydrogenase: gndA.
beta-D-Glucose 6-phosphate <=> D-Glucono-1,5-lactone 6-phosphate. beta-D-Glucose 6-phosphate + NAD+ <=> D-Glucono-1,5-lactone 6-phosphate + NADH + H+ (R10907, EC 1.1.1.363). Catalysed by glucose-6-phosphate 1-dehydrogenase: zwf.
alpha-D-Glucose 6-phosphate <=> beta-D-Fructose 6-phosphate (R02740, EC 5.3.1.9). Catalysed by glucose-6-phosphate isomerase: pgi.
alpha-D-Glucose 6-phosphate <=> D-Fructose 6-phosphate (R13199, EC 5.3.1.9). Catalysed by glucose-6-phosphate isomerase: pgi.
D-Glucose 1-phosphate <=> D-Glucose 6-phosphate (R08639, EC 5.4.2.2). Catalysed by phosphoglucomutase: pgm.
D-Glucose 6-phosphate <=> D-Glucose. ATP + D-Glucose <=> ADP + D-Glucose 6-phosphate (R00299, EC 2.7.1.2). Catalysed by glucokinase: KZJ41_16585, KZJ41_23965, KZJ41_26900.
D-Glucose 6-phosphate <=> D-Fructose 6-phosphate (R00771, EC 5.3.1.9). Catalysed by glucose-6-phosphate isomerase: pgi.
Starch <=> D-Glucose 1-phosphate. Starch + Orthophosphate <=> Amylose + D-Glucose 1-phosphate (R02111, EC 2.4.1.1). Catalysed by glycogen phosphorylase: glgP (KZJ41_11505); 4-alpha-glucanotransferase: malQ (KZJ41_10980).
Starch <=> Maltose + Dextrin. Starch <=> Dextrin + Maltose (R02112, EC 3.2.1.1). Catalysed by maltose alpha-D-glucosyltransferase / alpha-amylase: treS (KZJ41_06500).
Maltodextrin <=> Maltose. Maltodextrin + H2O <=> Maltose (R11262, EC 3.2.1.1). Catalysed by maltose alpha-D-glucosyltransferase / alpha-amylase: treS.
O-Succinyl-L-homoserine <=> Succinate + L-Cystathionine. O-Succinyl-L-homoserine + L-Cysteine <=> L-Cystathionine + Succinate (R03260, EC 2.5.1.48). Catalysed by cystathionine gamma-synthase: KZJ41_08255.
Succinate <=> Succinyl-CoA. ATP + Succinate + CoA <=> ADP + Orthophosphate + Succinyl-CoA (R00405, EC 6.2.1.5). Catalysed by succinyl-CoA synthetase alpha subunit: sucD (KZJ41_07335); succinyl-CoA synthetase beta subunit: sucC (KZJ41_07330).
Succinate <=> Fumarate. Quinone + Succinate <=> Hydroquinone + Fumarate (R02164, EC 1.3.5.1). Catalysed by succinate dehydrogenase flavoprotein subunit: KZJ41_16125, sdhA (KZJ41_18760); succinate dehydrogenase iron-sulfur subunit: KZJ41_16120; succinate dehydrogenase cytochrome b subunit: sdhC (KZJ41_18750).
L-Threonine <=> 2-Oxobutanoate. L-Threonine <=> 2-Oxobutanoate + Ammonia (R00996, EC 4.3.1.19). Catalysed by threonine dehydratase: ilvA.
Aminofructose 6-phosphate <=> Iminoerythrose 4-phosphate. Aminofructose 6-phosphate + D-Ribose 5-phosphate <=> Iminoerythrose 4-phosphate + Sedoheptulose 7-phosphate (R06590, EC 2.2.1.1). Catalysed by transketolase: tkt.
AMP <=> ADP. ATP + AMP <=> 2 ADP (R00127, EC 2.7.4.3). Catalysed by adenylate kinase: KZJ41_19245.
IMP <=> 1-(5'-Phosphoribosyl)-5-formamido-4-imidazolecarboxamide. IMP + H2O <=> 1-(5'-Phosphoribosyl)-5-formamido-4-imidazolecarboxamide (R01127, EC 3.5.4.10). Catalysed by phosphoribosylaminoimidazolecarboxamide formyltransferase / IMP cyclohydrolase: purH (KZJ41_07360).
Xanthosine 5'-phosphate <=> Xanthine. Xanthosine 5'-phosphate + Diphosphate <=> Xanthine + 5-Phospho-alpha-D-ribose 1-diphosphate (R02142, EC 2.4.2.8). Catalysed by hypoxanthine phosphoribosyltransferase: hpt (KZJ41_03450).
Xanthosine 5'-phosphate <=> Xanthosine. Xanthosine 5'-phosphate + H2O <=> Xanthosine + Orthophosphate (R02719, EC 3.1.3.5). Catalysed by 5'-nucleotidase: KZJ41_21365; 5'/3'-nucleotidase: KZJ41_20790.
Xanthosine <=> Xanthine. Xanthosine + Orthophosphate <=> Xanthine + alpha-D-Ribose 1-phosphate (R02297, EC 2.4.2.1). Catalysed by purine-nucleoside phosphorylase: KZJ41_18650.
Sulfate <=> Adenylyl sulfate. ATP + Sulfate <=> Diphosphate + Adenylyl sulfate (R00529, EC 2.7.7.4). Catalysed by bifunctional enzyme CysN/CysC: cysC (KZJ41_11275).
(S)-Lactate <=> Pyruvate. (S)-Lactate + NAD+ <=> Pyruvate + NADH + H+ (R00703, EC 1.1.1.27). Catalysed by L-lactate dehydrogenase: KZJ41_13485.
Ethanol <=> Acetaldehyde. Ethanol + NADP+ <=> Acetaldehyde + NADPH + H+ (R00746, EC 1.1.1.2). Catalysed by alcohol dehydrogenase (NADP+): KZJ41_22250.
Ethanol <=> Acetaldehyde. Ethanol + NAD+ <=> Acetaldehyde + NADH + H+ (R00754, EC 1.1.1.1). Catalysed by acetaldehyde dehydrogenase / alcohol dehydrogenase: adhE (KZJ41_15220).
5-Phosphoribosylamine <=> 5-Phospho-alpha-D-ribose 1-diphosphate. 5-Phosphoribosylamine + Diphosphate + L-Glutamate <=> L-Glutamine + 5-Phospho-alpha-D-ribose 1-diphosphate + H2O (R01072, EC 2.4.2.14). Catalysed by amidophosphoribosyltransferase: purF (KZJ41_05735).
Butanoyl-CoA <=> Crotonoyl-CoA. Butanoyl-CoA + FAD <=> FADH2 + Crotonoyl-CoA (R01175, EC 1.3.8.7). Catalysed by acyl-CoA dehydrogenase: KZJ41_19905.
beta-D-Glucose <=> beta-D-Glucose 6-phosphate. ATP + beta-D-Glucose <=> ADP + beta-D-Glucose 6-phosphate (R01600, EC 2.7.1.2). Catalysed by glucokinase: KZJ41_16585, KZJ41_23965, KZJ41_26900.
beta-D-Glucose <=> beta-D-Glucose 6-phosphate. Polyphosphate + beta-D-Glucose <=> Polyphosphate + beta-D-Glucose 6-phosphate (R02187, EC 2.7.1.63). Catalysed by polyphosphate glucokinase: KZJ41_13330.
alpha-D-Glucose <=> alpha-D-Glucose 6-phosphate. ATP + alpha-D-Glucose <=> ADP + alpha-D-Glucose 6-phosphate (R01786, EC 2.7.1.2). Catalysed by glucokinase: KZJ41_16585, KZJ41_23965, KZJ41_26900.
(S)-3-Hydroxybutanoyl-CoA <=> Acetoacetyl-CoA. (S)-3-Hydroxybutanoyl-CoA + NAD+ <=> Acetoacetyl-CoA + NADH + H+ (R01975, EC 1.1.1.35). Catalysed by 3-hydroxyacyl-CoA dehydrogenase / enoyl-CoA hydratase / 3-hydroxybutyryl-CoA epimerase: KZJ41_02460.
alpha-D-Glucose <=> alpha-D-Glucose 6-phosphate. Polyphosphate + alpha-D-Glucose <=> Polyphosphate + alpha-D-Glucose 6-phosphate (R02189, EC 2.7.1.63). Catalysed by polyphosphate glucokinase: KZJ41_13330.
Prunasin <=> Mandelonitrile. Prunasin + H2O <=> Mandelonitrile + D-Glucose (R02558, EC 3.2.1.21). Catalysed by beta-glucosidase: KZJ41_16050.
Prunasin <=> Amygdalin. Prunasin + D-Glucose <=> Amygdalin + H2O (R02985, EC 3.2.1.21). Catalysed by beta-glucosidase: KZJ41_16050.
(S)-3-Hydroxybutanoyl-CoA <=> Crotonoyl-CoA. (S)-3-Hydroxybutanoyl-CoA <=> Crotonoyl-CoA + H2O (R03026, EC 4.2.1.17). Catalysed by 3-hydroxyacyl-CoA dehydrogenase / enoyl-CoA hydratase / 3-hydroxybutyryl-CoA epimerase: KZJ41_02460.
(S)-2-Methylbutanoyl-CoA <=> 2-Methylbut-2-enoyl-CoA. (S)-2-Methylbutanoyl-CoA + Acceptor <=> 2-Methylbut-2-enoyl-CoA + Reduced acceptor (R03172, EC 1.3.8.7). Catalysed by acyl-CoA dehydrogenase: KZJ41_19905.
5-Phosphoribosylamine <=> 5'-Phosphoribosylglycinamide. ATP + 5-Phosphoribosylamine + Glycine <=> ADP + Orthophosphate + 5'-Phosphoribosylglycinamide (R04144, EC 6.3.4.13). Catalysed by phosphoribosylamine---glycine ligase: purD (KZJ41_05105).
5'-Phosphoribosylglycinamide <=> 5'-Phosphoribosyl-N-formylglycinamide. 10-Formyltetrahydrofolate + 5'-Phosphoribosylglycinamide <=> Tetrahydrofolate + 5'-Phosphoribosyl-N-formylglycinamide (R04325, EC 2.1.2.2). Catalysed by phosphoribosylglycinamide formyltransferase 1: purN (KZJ41_07355).
5'-Phosphoribosyl-N-formylglycinamide <=> 2-(Formamido)-N1-(5'-phosphoribosyl)acetamidine. ATP + 5'-Phosphoribosyl-N-formylglycinamide + L-Glutamine + H2O <=> ADP + Orthophosphate + 2-(Formamido)-N1-(5'-phosphoribosyl)acetamidine + L-Glutamate (R04463, EC 6.3.5.3). Catalysed by phosphoribosylformylglycinamidine synthase subunit PurS: purS (KZJ41_05655); phosphoribosylformylglycinamidine synthase subunit PurQ / glutaminase: purQ; phosphoribosylformylglycinamidine synthase subunit PurL: purL (KZJ41_05715).
2-(Formamido)-N1-(5'-phosphoribosyl)acetamidine <=> Aminoimidazole ribotide. ATP + 2-(Formamido)-N1-(5'-phosphoribosyl)acetamidine <=> ADP + Orthophosphate + Aminoimidazole ribotide (R04208, EC 6.3.3.1). Catalysed by phosphoribosylformylglycinamidine cyclo-ligase: purM (KZJ41_05740).
5-Carboxyamino-1-(5-phospho-D-ribosyl)imidazole <=> 1-(5-Phospho-D-ribosyl)-5-amino-4-imidazolecarboxylate (R07405, EC 5.4.99.18). Catalysed by 5-(carboxyamino)imidazole ribonucleotide mutase: purE (KZJ41_18395).
1-(5'-Phosphoribosyl)-5-amino-4-(N-succinocarboxamide)-imidazole <=> 1-(5'-Phosphoribosyl)-5-amino-4-imidazolecarboxamide. 1-(5'-Phosphoribosyl)-5-amino-4-(N-succinocarboxamide)-imidazole <=> Fumarate + 1-(5'-Phosphoribosyl)-5-amino-4-imidazolecarboxamide (R04559, EC 4.3.2.2). Catalysed by adenylosuccinate lyase: purB (KZJ41_05120).
1-(5'-Phosphoribosyl)-5-amino-4-imidazolecarboxamide <=> 1-(5'-Phosphoribosyl)-5-formamido-4-imidazolecarboxamide. 10-Formyltetrahydrofolate + 1-(5'-Phosphoribosyl)-5-amino-4-imidazolecarboxamide <=> Tetrahydrofolate + 1-(5'-Phosphoribosyl)-5-formamido-4-imidazolecarboxamide (R04560, EC 2.1.2.3). Catalysed by phosphoribosylaminoimidazolecarboxamide formyltransferase / IMP cyclohydrolase: purH.
5'-Phosphoribosylglycinamide <=> 5'-Phosphoribosyl-N-formylglycinamide. Formate + ATP + 5'-Phosphoribosylglycinamide <=> ADP + Orthophosphate + 5'-Phosphoribosyl-N-formylglycinamide (R06974, EC 6.3.1.21). Catalysed by phosphoribosylglycinamide formyltransferase 2: purT (KZJ41_21430).
(2S,3S)-3-Hydroxy-2-methylbutanoyl-CoA <=> 2-Methylacetoacetyl-CoA. (2S,3S)-3-Hydroxy-2-methylbutanoyl-CoA + NAD+ <=> 2-Methylacetoacetyl-CoA + NADH + H+ (R04203, EC 1.1.1.35). Catalysed by 3-hydroxyacyl-CoA dehydrogenase / enoyl-CoA hydratase / 3-hydroxybutyryl-CoA epimerase: KZJ41_02460.
(2S,3S)-3-Hydroxy-2-methylbutanoyl-CoA <=> 2-Methylbut-2-enoyl-CoA. (2S,3S)-3-Hydroxy-2-methylbutanoyl-CoA <=> 2-Methylbut-2-enoyl-CoA + H2O (R04204, EC 4.2.1.17). Catalysed by 3-hydroxyacyl-CoA dehydrogenase / enoyl-CoA hydratase / 3-hydroxybutyryl-CoA epimerase: KZJ41_02460.
Very-long-chain acyl-CoA <=> Very-long-chain alpha-carboxyacyl-CoA. ATP + Very-long-chain acyl-CoA + HCO3- <=> ADP + Orthophosphate + Very-long-chain alpha-carboxyacyl-CoA (R13256, EC 6.4.1.-). Catalysed by acetyl-CoA/propionyl-CoA/long-chain acyl-CoA carboxylase, biotin carboxylase, biotin carboxyl carrier protein: KZJ41_18475.
Bilirubin <=> Biliverdin. Bilirubin + Oxidised coenzyme F420-(gamma-Glu)n <=> Biliverdin + Reduced coenzyme F420-(gamma-Glu)n (R12481, EC 1.3.98.-). Catalysed by F420H(2)-dependent biliverdin reductase: KZJ41_14880.
Links Long-chain (3R)-3-hydroxyacyl-[acyl-carrier protein] and Long-chain trans-2-enoyl-[acyl-carrier protein]. Long-chain (3R)-3-hydroxyacyl-[acyl-carrier protein] <=> Long-chain trans-2-enoyl-[acyl-carrier protein] + H2O (R13260, EC 4.2.1.-). Catalysed by meromycolic acid (3R)-3-hydroxyacyl-[acyl-carrier protein] dehydratase HadB: hadB.
Links Very-long-chain (3R)-3-hydroxyacyl-[acyl-carrier protein] and Very-long-chain trans-2-enoyl-[acyl-carrier protein]. Very-long-chain (3R)-3-hydroxyacyl-[acyl-carrier protein] <=> Very-long-chain trans-2-enoyl-[acyl-carrier protein] + H2O (R13264, EC 4.2.1.-). Catalysed by meromycolic acid (3R)-3-hydroxyacyl-[acyl-carrier protein] dehydratase HadB: hadB.
Links Very-long-chain acyl-[acyl-carrier protein] and Very-long-chain trans-2-enoyl-[acyl-carrier protein]. Very-long-chain acyl-[acyl-carrier protein] + NAD+ <=> Very-long-chain trans-2-enoyl-[acyl-carrier protein] + NADH + H+ (R13265, EC 1.3.1.118). Catalysed by meromycolic acid enoyl-[acyl-carrier protein] reductase: fabI.
Trehalose monomycolate <=> Trehalose dimycolate + alpha,alpha-Trehalose. 2 Trehalose monomycolate <=> alpha,alpha-Trehalose + Trehalose dimycolate (R13277, EC 2.3.1.122). Catalysed by diacylglycerol O-acyltransferase / trehalose O-mycolyltransferase / mycolyltransferase Ag85: KZJ41_06395.
UDP-glucose <=> Amylose. UDP-glucose + Amylose <=> UDP + Amylose (R00292, EC 2.4.1.11). Catalysed by glycogen synthase: KZJ41_17590.
Sucrose <=> D-Fructose. Sucrose + H2O <=> D-Fructose + D-Glucose (R00801, EC 3.2.1.20). Catalysed by alpha-glucosidase: KZJ41_11930.
alpha,alpha'-Trehalose 6-phosphate <=> alpha,alpha-Trehalose. alpha,alpha'-Trehalose 6-phosphate + H2O <=> alpha,alpha-Trehalose + Orthophosphate (R02778, EC 3.1.3.12). Catalysed by trehalose 6-phosphate phosphatase: otsB (KZJ41_02925), otsB (KZJ41_11810).
(S)-3-Methyl-2-oxopentanoic acid + Enzyme N6-(lipoyl)lysine <=> [Dihydrolipoyllysine-residue (2-methylpropanoyl)transferase] S-(2-methylbutanoyl)dihydrolipoyllysine + CO2 (R04225, EC 1.2.4.4). Catalysed by 2-oxoisovalerate dehydrogenase E1 component subunit alpha: pdhA (KZJ41_11160); 2-oxoisovalerate dehydrogenase E1 component: KZJ41_23820.
Enzyme N6-(dihydrolipoyl)lysine + NAD+ <=> Enzyme N6-(lipoyl)lysine + NADH + H+ (R07618, EC 1.8.1.4). Catalysed by dihydrolipoyl dehydrogenase: lpdA.
Long-chain acyl-[acyl-carrier protein] + NAD+ <=> Long-chain trans-2-enoyl-[acyl-carrier protein] + NADH + H+ (R13261, EC 1.3.1.118). Catalysed by meromycolic acid enoyl-[acyl-carrier protein] reductase: fabI.

The pathway described above: Biosynthesis of secondary metabolites - Rhodococcus sp. 11-3
KEGG pathway rhou01110

Modules complete in this genome
Valine/isoleucine biosynthesis, pyruvate => valine / 2-oxobutanoate => isoleucine (M00019)
Cysteine biosynthesis, serine => cysteine (M00021)
Shikimate pathway, phosphoenolpyruvate + erythrose-4P => chorismate (M00022)
Histidine biosynthesis, PRPP => histidine (M00026)
Glyoxylate cycle (M00012)
C5 isoprenoid biosynthesis, non-mevalonate pathway (M00096)
Leucine biosynthesis, 2-oxoisovalerate => 2-oxoisocaproate (M00432)
dTDP-L-Rha biosynthesis, Glc-1P => dTDP-L-Rha (M00793)
